Pathway: Oxidative phosphorylation - Wolbachia endosymbiont of Ostrinia furnacalis
KEGG pathway wex00190
Organism: Wolbachia endosymbiont of Ostrinia furnacalis (Prokaryotes > Bacteria > Alphaproteobacteria > Wolbachia)
The steps and any description are KEGG's general ones. This genome's genes are matched to them by orthology.
Class: Metabolism > Energy metabolism

[Reactions]
- Succinate + Quinone => Fumarate + Hydroquinone. Quinone + Succinate <=> Hydroquinone + Fumarate (R02164, EC 1.3.5.1). Catalysed by succinate dehydrogenase flavoprotein subunit: M1L25_000978; succinate dehydrogenase iron-sulfur subunit: M1L25_000789; succinate dehydrogenase cytochrome b subunit: sdhC (M1L25_000245); succinate dehydrogenase membrane anchor subunit: sdhD (M1L25_000246).
- Ubiquinone + NADH + H+ => Ubiquinol + NAD+. Ubiquinone + NADH + H+ + 4 H+ <=> Ubiquinol + NAD+ + 4 H+ (R11945, EC 7.1.1.2). Catalysed by NADH-quinone oxidoreductase subunit A: ndhC (M1L25_000118); NADH-quinone oxidoreductase subunit B: M1L25_000117; NADH-quinone oxidoreductase subunit C: M1L25_000116; NADH-quinone oxidoreductase subunit D: M1L25_000923; NADH-quinone oxidoreductase subunit E: nuoE (M1L25_000798); NADH-quinone oxidoreductase subunit F: nuoF (M1L25_001217); NADH-quinone oxidoreductase subunit G: nuoG (M1L25_000271); NADH-quinone oxidoreductase subunit H: nuoH (M1L25_000272); NADH-quinone oxidoreductase subunit I: nuoI (M1L25_001220); NADH-quinone oxidoreductase subunit J: M1L25_000841; NADH-quinone oxidoreductase subunit K: nuoK (M1L25_000842); NADH-quinone oxidoreductase subunit L: nuoL (M1L25_000843); NADH-quinone oxidoreductase subunit M: M1L25_000844; NADH-quinone oxidoreductase subunit N: M1L25_000845.

[Other genes on the map]
- petA (M1L25_000174): ubiquinol-cytochrome c reductase iron-sulfur subunit [K00411; EC 7.1.1.8]
- M1L25_001070: cytochrome b/b6 [K00412]
- M1L25_001071: cytochrome c1 [K00413]
- M1L25_000500: heme o synthase [K02257; EC 2.5.1.141]
- M1L25_000316: cytochrome c oxidase subunit 3 [K02276; EC 7.1.1.9]
- ctaD (M1L25_000501): cytochrome c oxidase subunit I [K02274; EC 7.1.1.9]
- coxB (M1L25_000502): cytochrome c oxidase subunit II [K02275; EC 7.1.1.9]
- M1L25_000022: cytochrome c oxidase assembly protein [K02258]
- M1L25_000935: COX15/CtaA family protein [K02259; EC 1.17.99.9]
- M1L25_000837: cytochrome c family protein [K08738]
- atpA (M1L25_000365): F0F1 ATP synthase subunit alpha [K02111; EC 7.1.2.2, 7.2.2.1]
- atpD (M1L25_000327): F0F1 ATP synthase subunit beta [K02112; EC 7.1.2.2, 7.2.2.1]
- M1L25_000252: F0F1 ATP synthase subunit gamma [K02115]
- atpH (M1L25_000364): ATP synthase F1 subunit delta [K02113]
- M1L25_000328: F0F1 ATP synthase subunit epsilon [K02114]
- M1L25_000930: F0F1 ATP synthase subunit A [K02108]
- M1L25_000932: hypothetical protein [K02109]
- M1L25_000933: hypothetical protein [K02109]
- M1L25_000931: F0F1 ATP synthase subunit C [K02110]
- ppa (M1L25_001101): inorganic diphosphatase [K01507; EC 3.6.1.1]

[Modules complete in this genome]
- NADH:quinone oxidoreductase, prokaryotes (M00144)
- Succinate dehydrogenase, prokaryotes (M00149)
- Cytochrome bc1 complex respiratory unit (M00151)
- Cytochrome c oxidase, prokaryotes (M00155)
- F-type ATPase, prokaryotes and chloroplasts (M00157)
